1307.4627 (emmamglass/PATHGENN): genome-scale metabolic model of Streptococcus suis
File 1307.4627.sbml in the GitHub repository emmamglass/PATHGENN.

The model has 973 reactions, 1060 metabolites and 740 genes. Metabolites by compartment: cytosol 1021, extracellular 39.
The model file names no subsystems; reactions are grouped by the subsystem or pathway that their identifiers have in BiGG, VMH, KEGG or MetaCyc, so a group may be only a fragment of its pathway.

Subsystems (reactions, genes):
- Reactions with no subsystem: 92, 104
- Purine metabolism: 80, 82
- Pyrimidine metabolism: 68, 58
- Exchange and demand reactions: 44, 0
- Transport: 37, 0
- Fatty acid biosynthesis: 36, 13
- Glycolysis / Gluconeogenesis: 28, 54
- Cysteine and methionine metabolism: 26, 36
- Galactose metabolism: 26, 44
- Metabolism of xenobiotics by cytochrome P450: 21, 7
- Glycine, serine and threonine metabolism: 17, 22
- Valine, leucine and isoleucine biosynthesis: 17, 10
- Phenylalanine, tyrosine and tryptophan biosynthesis: 16, 27
- Pentose phosphate pathway: 16, 26
- Arginine and proline metabolism: 16, 18
- Nicotinate and nicotinamide metabolism: 15, 21
- Starch and sucrose metabolism: 15, 28
- One carbon pool by folate: 14, 11
- Fructose and mannose metabolism: 14, 31
- Alanine, aspartate and glutamate metabolism: 14, 21
- Terpenoid backbone biosynthesis: 13, 13
- Amino sugar and nucleotide sugar metabolism: 13, 20
- Ubiquinone and other terpenoid-quinone biosynthesis: 13, 10
- Pantothenate and CoA biosynthesis: 12, 13
- Vitamin B6 metabolism: 12, 8
- Pentose and glucuronate interconversions: 11, 12
- Lysine biosynthesis: 10, 14
- Phenylalanine metabolism: 10, 15
- Drug metabolism - other enzymes: 10, 11
- Valine, leucine and isoleucine degradation: 10, 3
- Glycerophospholipid metabolism: 10, 7
- Chlorocyclohexane and chlorobenzene degradation: 10, 3
- Folate biosynthesis: 9, 7
- Peptidoglycan biosynthesis: 9, 8
- Thiamine metabolism: 8, 7
- Glycerolipid metabolism: 8, 16
- Pyruvate metabolism: 8, 15
- Fatty acid elongation: 8, 2
- Tryptophan metabolism: 7, 7
- Selenocompound metabolism: 7, 18
- Porphyrin and chlorophyll metabolism: 7, 12
- Streptomycin biosynthesis: 6, 12
- Aminobenzoate degradation: 6, 7
- Propanoate metabolism: 6, 6
- Riboflavin metabolism: 6, 12
- Butirosin and neomycin biosynthesis: 6, 4
- Citrate cycle (TCA cycle): 6, 5
- Glucosinolate biosynthesis: 6, 1
- Methane metabolism: 5, 6
- Glyoxylate and dicarboxylate metabolism: 5, 8
- Glutathione metabolism: 4, 5
- Drug metabolism - cytochrome P450: 4, 6
- Chloroalkane and chloroalkene degradation: 4, 7
- Limonene and pinene degradation: 4, 1
- Taurine and hypotaurine metabolism: 3, 4
- D-Glutamine and D-glutamate metabolism: 3, 4
- Fatty Acid Degradation: 3, 8
- Benzoate degradation: 3, 4
- Toluene degradation: 3, 1
- Retinol metabolism: 3, 4
- Nitrogen metabolism: 3, 7
- Inositol phosphate metabolism: 3, 2
- D-Alanine metabolism: 3, 5
- Sulfur metabolism: 3, 4
- Nitrotoluene degradation: 3, 1
- Ascorbate and aldarate metabolism: 2, 9
- Cyanoamino acid metabolism: 2, 6
- Phenylpropanoid biosynthesis: 2, 7
- Lipoic acid metabolism: 2, 2
- Biotin metabolism: 2, 2
- Sphingolipid metabolism: 2, 5
- Arachidonic acid metabolism: 2, 1
- Naphthalene degradation: 2, 6
- Butanoate metabolism: 2, 2
- Lipopolysaccharide biosynthesis: 2, 2
- Fluorobenzoate degradation: 2, 1
- Carbon fixation in photosynthetic organisms: 2, 5
- Aminoacyl-tRNA biosynthesis: 2, 4
- pyruvate fermentation to acetate and lactate I: 1, 4
- glycerol degradation V: 1, 4
- cyanate degradation: 1, 1
- Glycosphingolipid biosynthesis - ganglio series: 1, 4
- Histidine metabolism: 1, 1
- superpathway of seleno-compound metabolism: 1, 1
- trehalose degradation I (low osmolarity): 1, 1
- Biosynthesis of unsaturated fatty acids: 1, 3
- Styrene degradation: 1, 3
- lactose degradation II: 1, 2
- Tyrosine metabolism: 1, 6
- Phosphonate and phosphinate metabolism: 1, 1
- enterobacterial common antigen biosynthesis: 1, 1
- molybdenum cofactor biosynthesis: 1, 2
- Flavone and flavonol biosynthesis: 1, 1
- Carbon fixation pathways in prokaryotes: 1, 1
- superpathway of cytosolic glycolysis (plants), pyruvate dehydrogenase and TCA cycle: 1, 1
- N-Glycan biosynthesis: 1, 3
- Biosynthesis of ansamycins: 1, 4
- beta-alanine biosynthesis II: 1, 1
- beta-Alanine metabolism: 1, 1
- unsaturated, even numbered fatty acid beta-oxidation: 1, 1
- Synthesis and degradation of ketone bodies: 1, 1
- Xylene degradation: 1, 1
- poly(ribitol phosphate) wall teichoic acid biosynthesis I (B. subtilis): 1, 0
- anaerobic aromatic compound degradation (Thauera aromatica): 1, 0
- L-lysine biosynthesis I: 1, 0
- rubber biosynthesis: 1, 0
- iron reduction and absorption: 1, 0

Biomass reaction Biomass Reaction: 0.4 Protein biosynthesis + 0.15 RNA transcription + 0.05 DNA replication + 0.05 Lipid + 0.2 Cell Wall polymer + 0.2 Cofactor Pool + 20 H2O + 20 ATP => Biomass + 20 ADP + 20 Phosphate